NAD metabolism in Bacteroides sp 3 1 19
Subsystem of AGORA2 Bacteroides sp 3 1 19, a genome-scale metabolic model of Bacteroides sp 3 1 19, version 2.01. It holds 15 reactions and 14 genes.

- L-aspartate + H2O + O2 -> Hydrogen peroxide + Ammonium + Oxaloacetate in the cytosol. L-aspartate oxidase (EC 1.4.3.16), encoded by 469592.4.peg.889.
- L-aspartate + O2 -> Hydrogen peroxide + H+ + Iminoaspartate in the cytosol. L-aspartate oxidase (EC 1.4.3.16), encoded by 469592.4.889.peg.
- Dihydroxyacetone phosphate + Iminoaspartate -> 2 H2O + phosphate + quinolinate(2-) in the cytosol. quinolinate synthase (EC 4.1.99.-), encoded by 469592.4.870.peg.
- 2 H+ + 5-Phospho-alpha-D-ribose 1-diphosphate + quinolinate(2-) -> CO2 + Nicotinate D-ribonucleotide + Diphosphate in the cytosol. Nicotinate-Nucleotide Diphosphorylase (Carboxylating) (EC 2.4.2.19), encoded by 469592.4.2205.peg.
- ATP + H+ + Nicotinate D-ribonucleotide -> Deamino-NAD+ + Diphosphate in the cytosol. Nicotinate-Nucleotide Adenylyltransferase (EC 2.7.7.1, 2.7.7.18), encoded by 469592.4.3437.peg.
- ATP + Deamino-NAD+ + Ammonium -> AMP + H+ + NAD+ + Diphosphate in the cytosol. NAD synthase (nh3) (EC 6.3.1.5, 6.3.5.1), encoded by 469592.4.3599.peg.
- ATP + Deamino-NAD+ + L-glutamine + H2O -> AMP + L-glutamate + H+ + NAD+ + Diphosphate in the cytosol. NAD Synthase (Glutamine-Hydrolysing) (EC 6.3.5.1), encoded by 469592.4.peg.182 or 469592.4.peg.3599.
- 5,6-Dimethylbenzimidazole + Nicotinate D-ribonucleotide -> N1-(5-Phospho-alpha-D-ribosyl)-5,6-dimethylbenzimidazole + H+ + Nicotinate in the cytosol. Nicotinate-nucleotide dimethylbenzimidazole phosphoribosyltransferase (EC 2.4.2.21), encoded by 469592.4.peg.3826.
- H+ + Nicotinate + alpha-D-Ribose 1-phosphate <-> Nicotinate D-ribonucleoside + phosphate in the cytosol. nucleotide phosphatase (EC 2.4.2.1), encoded by 469592.4.peg.1859 or 469592.4.peg.2173.
- ATP + Nicotinate D-ribonucleoside -> ADP + H+ + Nicotinate D-ribonucleotide in the cytosol. Nicotinate D-Ribonucleoside Kinase (EC 2.7.1.173), no gene assigned.
- H2O + Nicotinate D-ribonucleotide -> Nicotinate D-ribonucleoside + phosphate in the cytosol. Nicotinate D-Ribonucleotide Phosphohydrolase (EC 3.1.3.-, 3.1.3.5), encoded by 469592.4.peg.2521 or 469592.4.peg.2755.
- L-aspartate + FMN -> Reduced FMN + H+ + Iminoaspartate in the cytosol. L-aspartate oxidase (EC 1.4.3.16), encoded by 469592.4.peg.889.
- ATP + NAD+ -> ADP + H+ + NADP+ in the cytosol. NAD Kinase (EC 2.7.1.23), encoded by 469592.4.peg.2576.
- dTTP + NAD+ -> dTDP + H+ + NADP+ in the cytosol. NAD kinase (dTTP) (EC 2.7.1.23), encoded by 469592.4.peg.2576.
- phosphate + N-Ribosylnicotinamide <-> H+ + Nicotinamide + alpha-D-Ribose 1-phosphate in the cytosol. Purine-Nucleoside Phosphorylase (EC 2.4.2.-, 2.4.2.1), encoded by 469592.4.peg.1859 or 469592.4.peg.2173.

Genes: 469592.4.peg.889, 469592.4.889.peg, 469592.4.peg.2576, 469592.4.3599.peg, 469592.4.peg.182, 469592.4.peg.3599, 469592.4.3437.peg, 469592.4.peg.3826, 469592.4.2205.peg, 469592.4.peg.1859, 469592.4.peg.2173, 469592.4.peg.2521, 469592.4.peg.2755, 469592.4.870.peg